Lysine biosynthesis in Amylolactobacillus amylophilus DSM 20533 = JCM 1125
Subsystem of Lactobacillus amylophilus DSM 20533 = JCM 1125 (Tjmoutinho/Lactobacillus), a genome-scale metabolic model of Amylolactobacillus amylophilus DSM 20533 = JCM 1125. It holds 8 reactions and 5 genes.
The model file names no subsystems; reactions are grouped by the subsystem or pathway that their identifiers have in BiGG, VMH, KEGG or MetaCyc, so a group may be only a fragment of its pathway.

reaction | equation | compartment | EC | gene rule | PMID
rxn03086_c: Acetyl-L,L-diaminopimelate aminotransferase | 2-Oxoglutarate + N-acetyl-LL-2,6-diaminopimelate ⇌ L-Glutamate + L-2-Acetamido-6-oxopimelate | cytosol | 2.6.1.- | 1423721_._3_._peg_._1677 | -
rxn03030_c: Acetyl-CoA:L-2,3,4,5-tetrahydrodipicolinate N2-acetyltransferase | H2O + Acetyl-CoA + tetrahydrodipicolinate ⇌ CoA + L-2-Acetamido-6-oxopimelate | cytosol | 2.3.1.89 | 1423721_._3_._peg_._1673 | -
rxn01972_c: N6-Acetyl-LL-2,6-diaminoheptanedioate amidohydrolase | H2O + N-acetyl-LL-2,6-diaminopimelate ⇌ Acetate + LL-2,6-Diaminopimelate | cytosol | 3.5.1.47 | 1423721_._3_._peg_._1674 | -
rxn01974_c: LL-2,6-Diaminoheptanedioate 2-epimerase | LL-2,6-Diaminopimelate ⇌ meso-2,6-Diaminopimelate | cytosol | 5.1.1.7 | 1423721_._3_._peg_._1681 | -
rxn00313_c: meso-2,6-diaminoheptanedioate carboxy-lyase (L-lysine-forming) | H+ + meso-2,6-Diaminopimelate → CO2 + L-Lysine | cytosol | 4.1.1.20 | 1423721_._3_._peg_._1672 | -
rxn02011_c: UDP-N-acetylmuramoyl-L-alanyl-D-glutamate:(L)-meso-2,6-diaminoheptanedioate gamma-ligase (ADP-forming) | ATP + meso-2,6-Diaminopimelate + UDP-N-acetylmuramoyl-L-alanyl-D-glutamate → ADP + Phosphate + H+ + UDP-N-acetylmuramoyl-L-alanyl-D-gamma-glutamyl-meso-2-6-diaminopimelate | cytosol | 6.3.2.13 | - | -
rxn03164_c: UDP-N-acetylmuramoyl-L-alanyl-D-glutamyl-meso-2,6-diaminoheptanedioate:D-alanyl-D-alanine ligase(ADP-forming) | ATP + Ala-Ala + UDP-N-acetylmuramoyl-L-alanyl-D-gamma-glutamyl-meso-2-6-diaminopimelate → ADP + Phosphate + H+ + UDP-N-acetylmuramoyl-L-alanyl-D-glutamyl-6-carboxy-L-lysyl-D-alanyl- D-alanine | cytosol | 6.3.2.10, 6.3.2.15 | - | -
rxn03012_c: rxn03012 | L-2-Amino-6-oxopimelate → H2O + H+ + tetrahydrodipicolinate | cytosol | 3.5.99.- | - | -

Genes: 1423721_._3_._peg_._1677, 1423721_._3_._peg_._1673, 1423721_._3_._peg_._1681, 1423721_._3_._peg_._1674, 1423721_._3_._peg_._1672